Peptostreptococcus_0 (cgj-tang/MAMBO_MCMC_run): genome-scale metabolic model of an organism or community that the file does not name
File Peptostreptococcus_0.xml in the GitHub repository cgj-tang/MAMBO_MCMC_run.

The model has 927 reactions, 912 metabolites and 482 genes. Metabolites by compartment: cytosol_0 811, extracellular_0 101.
The model file names no subsystems; reactions are grouped by the subsystem or pathway that their identifiers have in BiGG, VMH, KEGG or MetaCyc, so a group may be only a fragment of its pathway.

Subsystems (reactions, genes):
- Reactions with no subsystem: 314, 190
- Transport: 106, 61
- Exchange and demand reactions: 102, 0
- Pyrimidine metabolism: 51, 33
- Purine metabolism: 40, 26
- Porphyrin and chlorophyll metabolism: 39, 23
- Fatty acid biosynthesis: 25, 6
- Amino sugar and nucleotide sugar metabolism: 13, 12
- Terpenoid backbone biosynthesis: 12, 7
- Glycolysis / Gluconeogenesis: 12, 11
- Glycine, serine and threonine metabolism: 11, 10
- Folate biosynthesis: 10, 5
- Lysine biosynthesis: 10, 8
- Pentose phosphate pathway: 10, 11
- Nicotinate and nicotinamide metabolism: 9, 8
- Alanine, aspartate and glutamate metabolism: 9, 14
- Arginine and proline metabolism: 8, 7
- Pantothenate and CoA biosynthesis: 8, 5
- Pyruvate metabolism: 8, 7
- Ubiquinone and other terpenoid-quinone biosynthesis: 8, 2
- Vitamin B6 metabolism: 7, 5
- One carbon pool by folate: 7, 4
- Riboflavin metabolism: 7, 4
- Phenylalanine, tyrosine and tryptophan biosynthesis: 6, 6
- Cysteine and methionine metabolism: 6, 6
- Thiamine metabolism: 5, 5
- Glycerophospholipid metabolism: 5, 2
- Peptidoglycan biosynthesis: 5, 3
- Citrate cycle (TCA cycle): 5, 5
- Propanoate metabolism: 4, 4
- Butanoate metabolism: 4, 5
- Lysine degradation: 3, 4
- D-Glutamine and D-glutamate metabolism: 3, 3
- Glycerolipid metabolism: 3, 3
- Galactose metabolism: 3, 4
- Starch and sucrose metabolism: 3, 2
- Taurine and hypotaurine metabolism: 2, 2
- Methane metabolism: 2, 2
- superpathway of chorismate metabolism: 2, 1
- D-Alanine metabolism: 2, 2
- Phenylalanine metabolism: 2, 2
- Glutathione metabolism: 2, 4
- Carbon fixation in photosynthetic organisms: 2, 4
- long-chain fatty acid activation: 2, 1
- Valine, leucine and isoleucine degradation: 2, 0
- Naphthalene degradation: 1, 1
- pentose phosphate pathway (oxidative branch) I: 1, 1
- Selenocompound metabolism: 1, 1
- beta-Alanine metabolism: 1, 1
- glycerol degradation I: 1, 1
- ophiobolin F biosynthesis: 1, 1
- Glyoxylate and dicarboxylate metabolism: 1, 2
- superpathway of phospholipid biosynthesis I (bacteria): 1, 2
- Fructose and mannose metabolism: 1, 1
- ATP biosynthesis: 1, 8
- superpathway of methylglyoxal degradation: 1, 1
- Butirosin and neomycin biosynthesis: 1, 1
- Pentose and glucuronate interconversions: 1, 2
- L-lysine biosynthesis I: 1, 1
- Biotin metabolism: 1, 1
- superpathway of histidine, purine, and pyrimidine biosynthesis: 1, 2
- aerobic respiration I (cytochrome c): 1, 2
- Carbon fixation pathways in prokaryotes: 1, 2
- (aminomethyl)phosphonate degradation: 1, 1
- Valine, leucine and isoleucine biosynthesis: 1, 0
- Nitrogen metabolism: 1, 0
- aminopropanol phosphate biosynthesis II: 1, 0
- Tropane, piperidine and pyridine alkaloid biosynthesis: 1, 0
- poly(ribitol phosphate) wall teichoic acid biosynthesis I (B. subtilis): 1, 0
- L-isoleucine degradation I: 1, 0
- enterobacterial common antigen biosynthesis: 1, 0
- trehalose biosynthesis I: 1, 0
- L-leucine degradation I: 1, 0

Biomass reaction GramPositiveBiomass auto biomass: 37.16 H2O + 41.2914 ATP + 0.00793966 NAD + 0.00793966 NADP + 0.00793966 CoA + 0.00793966 FAD + 0.00793966 Pyridoxal phosphate + 0.00793966 S-Adenosyl-L-methionine + 0.261005 L-Glutamate + 0.00793966 Heme + 0.00793966 Mn2+ + 0.409331 Glycine + 0.00793966 Zn2+ + 0.267561 L-Alanine + 0.0424026 GTP + 0.323695 L-Lysine + 0.148326 L-Aspartate + 0.00793966 GSH + 0.00793966 Sulfate + 0.193398 L-Arginine + 0.0261242 CTP + 0.261005 L-Glutamine + 0.216753 L-Serine + 0.00793966 TPP + 0.00793966 Cu2+ + 0.113498 L-Methionine + 0.0282247 UTP + 0.00793966 Ca2+ + 0.0544956 L-Tryptophan + 0.176189 L-Phenylalanine + 0.11104 L-Tyrosine + 0.056954 L-Cysteine + 0.00793966 Tetrahydrofolate + 0.00793966 Cl- + 0.34746 L-Leucine + 0.0172335 dATP + 0.00793966 Putrescine + 0.0819482 L-Histidine + 0.161028 L-Proline + 0.148326 L-Asparagine + 0.00793966 Co2+ + 0.307716 L-Valine + 0.186842 L-Threonine + 0.00793966 Calomide + 0.00793966 10-Formyltetrahydrofolate + 0.00793966 K+ + 0.00793966 Riboflavin + 0.00964378 dGTP + 0.00793966 Mg + 0.00793966 Spermidine + 0.270429 L-Isoleucine + 0.00793966 5-Methyltetrahydrofolate + 0.00964378 dCTP + 0.0172335 TTP + 0.00793966 Siroheme + 0.00180606 Bactoprenyl diphosphate + 0.00793966 Fe2+ + 0.00793966 fe3 + 0.00180606 tcam + 0.00793966 ACP + 0.00793966 2-Demethylmenaquinone 8 + 0.00793966 Menaquinone 8 + 0.00858713 phosphatidylethanolamine dioctadecanoyl + 0.00858713 Phosphatidylglycerol dioctadecanoyl + 0.00793966 Ubiquinone-8 + 0.00180606 Peptidoglycan polymer (n subunits) + 0.00180606 glycerol teichoic acid (n=45), linked, unsubstituted + 0.00180606 glycerol teichoic acid (n=45), linked, D-ala substituted + 0.00180606 glycerol teichoic acid (n=45), linked, glucose substituted + 0.00858713 Diisoheptadecanoylphosphatidylethanolamine + 0.00858713 Dianteisoheptadecanoylphosphatidylethanolamine + 0.00858713 Diisoheptadecanoylphosphatidylglycerol + 0.00858713 Dianteisoheptadecanoylphosphatidylglycerol + 0.00180606 Stearoyllipoteichoic acid (n=24), linked, unsubstituted + 0.00180606 Isoheptadecanoyllipoteichoic acid (n=24), linked, unsubstituted + 0.00180606 Anteisoheptadecanoyllipoteichoic acid (n=24), linked, unsubstituted + 0.00180606 Stearoyllipoteichoic acid (n=24), linked, glucose substituted + 0.00180606 Isoheptadecanoyllipoteichoic acid (n=24), linked, glucose substituted + 0.00180606 Anteisoheptadecanoyllipoteichoic acid (n=24), linked, glucose substituted + 0.00180606 Stearoyllipoteichoic acid (n=24), linked, N-acetyl-D-glucosamine + 0.00180606 Isoheptadecanoyllipoteichoic acid (n=24), linked, N-acetyl-D-glucosamine + 0.00180606 Anteisoheptadecanoyllipoteichoic acid (n=24), linked, N-acetyl-D-glucosamine + 0.00180606 Stearoyllipoteichoic acid (n=24), linked, D-alanine substituted + 0.00180606 Isoheptadecanoyllipoteichoic acid (n=24), linked, D-alanine substituted + 0.00180606 Anteisoheptadecanoyllipoteichoic acid (n=24), linked, D-alanine substituted + 0.00858713 Stearoylcardiolipin (B. subtilis) + 0.00858713 Isoheptadecanoylcardiolipin (B. subtilis) + 0.00858713 Anteisoheptadecanoylcardiolipin (B. subtilis) + Protein biosynthesis + DNA replication + RNA transcription => 41.257 ADP + 41.2491 Phosphate + 0.184901 PPi + 41.257 H+ + 0.00793966 Dimethylbenzimidazole + 0.00793966 Cobinamide + Biomass + 0.00793966 apo-ACP + 0.00722423 Peptidoglycan polymer (n-1 subunits)